Organism: Mus musculus
Category: Metabolic
Propagated by homology from PW018771

## Description
A triglyceride (TG, triacylglycerol, TAG, or triacylglyceride) is an ester derived from glycerol and three fatty acids. Triglycerides are the main constituents of body fat in humans and other animals, as well as vegetable fat. They are also present in the blood to enable the bidirectional transference of adipose fat and blood glucose from the liver, and are a major component of human skin oils (Wikipedia). De novo biosynthesis of triglycerides is also known as the phosphatidic acid pathway, and it is mainly associated with the liver and adipose tissue. All membrane-localized enzymes are coloured dark green in the image. First, dihydroxyacetone phosphate (or glycerone phosphate) from glycolysis is used by the cytosolic enzyme glycerol-3-phosphate dehydrogenase [NAD(+)] to synthesize sn-glycerol 3-phosphate. Second, the mitochondrial outer membrane enzyme glycerol-3-phosphate acyltransferase esterifies an acyl-group to the sn-1 position of sn-glycerol 3-phosphate to form 1-acyl-sn-glycerol 3-phosphate (lysophosphatidic acid or LPA). The next three steps are localized to the endoplasmic reticulum membrane. The enzyme 1-acyl-sn-glycerol-3-phosphate acyltransferase converts LPA into phosphatidic acid (1,2-diacyl-sn-glycerol 3-phosphate) by esterifying an acyl-group to the sn-2 position of the glycerol backbone. Next, magnesium-dependent phosphatidate phosphatase catalyzes the conversion of phosphatidic acid into diacylglycerol. Last, the enzyme diacylglycerol O-acyltransferase synthesizes triacylglycerol from diacylglycerol and a fatty acyl-CoA.

## Proteins
Diacylglycerol O-acyltransferase 1 (Dgat1, Q9Z2A7); Glycerol-3-phosphate acyltransferase 1, mitochondrial (Gpam, Q61586); Phosphatidate phosphatase LPIN1 (Lpin1, Q91ZP3); 1-acyl-sn-glycerol-3-phosphate acyltransferase beta (Agpat2, Q8K3K7); Glycerol-3-phosphate dehydrogenase [NAD(+)], cytoplasmic (Gpd1, P13707)

## Metabolites
Coenzyme A; DG(16:0/20:3(5Z,8Z,11Z)/0:0); Dihydroxyacetone phosphate; Eicosatetraenoyl-CoA; Glycerol 3-phosphate; Hydrogen Ion; LPA(16:0/0:0); Meadoyl-CoA; NAD; NADH; PA(16:0/20:3(5Z,8Z,11Z)); Palmityl-CoA; Phosphate; TG(16:0/20:3(5Z,8Z,11Z)/20:4(8Z,11Z,14Z,17Z)); Water

## Reactions and transport
1. NADH + Dihydroxyacetone phosphate + Hydrogen Ion => NAD + Glycerol 3-phosphate; catalysed by Glycerol-3-phosphate dehydrogenase [NAD(+)], cytoplasmic (Gpd1)
2. Palmityl-CoA + Glycerol 3-phosphate => Coenzyme A + LPA(16:0/0:0); catalysed by Glycerol-3-phosphate acyltransferase 1, mitochondrial (Gpam)
3. Transport: LPA(16:0/0:0) [Mitochondrial Outer Membrane] => LPA(16:0/0:0) [Endoplasmic Reticulum Membrane]
4. LPA(16:0/0:0) + Meadoyl-CoA => Coenzyme A + PA(16:0/20:3(5Z,8Z,11Z)); catalysed by 1-acyl-sn-glycerol-3-phosphate acyltransferase beta (Agpat2)
5. Water + PA(16:0/20:3(5Z,8Z,11Z)) => DG(16:0/20:3(5Z,8Z,11Z)/0:0) + Phosphate; catalysed by Phosphatidate phosphatase LPIN1 (Lpin1)
6. DG(16:0/20:3(5Z,8Z,11Z)/0:0) + Eicosatetraenoyl-CoA => Coenzyme A + TG(16:0/20:3(5Z,8Z,11Z)/20:4(8Z,11Z,14Z,17Z)); catalysed by Diacylglycerol O-acyltransferase 1 (Dgat1)

## Linked pathways
Glycolysis via Dihydroxyacetone phosphate

## References
PMID 8944226

Pathway: De Novo Triacylglycerol Biosynthesis TG(16:0/20:3(5Z,8Z,11Z)/20:4(8Z,11Z,14Z,17Z)) (SMP0065370, PW066380)